Carbohydrates and related molecules in an organism or community that the file does not name
Subsystem of A3R06 (sirno/niche_expansion_data), a genome-scale metabolic model of an organism or community that the file does not name. It holds 9 reactions and 8 genes.
The model file names no subsystems; reactions are grouped by the subsystem or pathway that their identifiers have in BiGG, VMH, KEGG or MetaCyc, so a group may be only a fragment of its pathway.

1. Aldehyde dehydrogenase  propanal  NAD (ALDD3)
   H2O + NAD+ + Propanal => 2 H+ + NADH + Propionate (n-C3:0)  (cytosol)
   Genes: SEED_fig_6666666_289160_peg_3167

2. Aldehyde dehydrogenase  aminoacetaldehyde  NAD (ALDD31_1)
   H2O + NAD+ + Aminoacetaldehyde => Glycine + H+ + NADH  (cytosol)
   Genes: SEED_fig_6666666_289160_peg_3167

3. Aldehyde dehydrogenase  hexanal  NAD (ALDD6), EC 1.2.1.3, 1.2.1.36, 1.2.1.48
   H2O + NAD+ + Hexanal => 2 H+ + Hexanoate (n-C6:0) + NADH  (cytosol)
   Genes: SEED_fig_6666666_289160_peg_3167

4. FORAMD, EC 3.5.1.49
   H2O + Formamide => Formate + Ammonium  (cytosol)
   Genes: SEED_fig_6666666_289160_peg_2123

5. Glyoxalate carboligase (GLXCBL), EC 4.1.1.47
   2 Glyoxylate + H+ => CO2 + 2 Hydroxy 3 oxopropanoate  (cytosol)

6. 2 hydroxy 3 oxopropionate reductase  NAD (HOXPRx), EC 1.1.1, 1.1.1.60
   (R)-Glycerate + NAD+ <=> H+ + NADH + 2 Hydroxy 3 oxopropanoate  (cytosol)
   Genes: SEED_fig_6666666_289160_peg_1630

7. Inositol catabolic reactions  lumped (INSCR)
   ATP + 2-Inosose => ADP + Dihydroxyacetone phosphate + 2 H+ + Malonate semialdehyde  (cytosol)
   Genes: SEED_fig_6666666_289160_peg_3533 and SEED_fig_6666666_289160_peg_3741 and SEED_fig_6666666_289160_peg_3742 and SEED_fig_6666666_289160_peg_3743

8. Maltodextrin glucosidase  dextrin (MLTG6)
   2 H2O + Dextrin => 2 D-Glucose  (cytosol)
   Genes: SEED_fig_6666666_289160_peg_3148

9. Salicin 6 phosphate glucohydrolase (S6PG), EC 3.2.1.86
   H2O + Salicin 6-phosphate => D-Glucose 6-phosphate + 2 Hydroxymethyl phenol  (cytosol)

Genes: SEED_fig_6666666_289160_peg_3167, SEED_fig_6666666_289160_peg_2123, SEED_fig_6666666_289160_peg_1630, SEED_fig_6666666_289160_peg_3533, SEED_fig_6666666_289160_peg_3741, SEED_fig_6666666_289160_peg_3742, SEED_fig_6666666_289160_peg_3743, SEED_fig_6666666_289160_peg_3148